Aminosugar metabolism in Escherichia coli KTE137
Subsystem of AGORA2 Escherichia coli KTE137, a genome-scale metabolic model of Escherichia coli KTE137, version 2.01. It holds 18 reactions and 34 genes.

- N-acetylneuraminate => N-acetyl-D-mannosamine + Pyruvate in the cytosol. N-Acetylneuraminate lyase (EC 4.1.3.3), encoded by (WIY_RS16095 or WP_001149834.1 or WIY_RS06960 or WP_000224714.1) or (WIY_RS16095 or WIY_RS06960 or WP_001149834.1 or WP_000224714.1).
- N-acetyl-D-mannosamine + ATP => N-acetyl-D-mannosamine 6-phosphate(2-) + ADP + H+ in the cytosol. N-Acetyl-D-Mannosamine Kinase (EC 2.7.1.60), encoded by WIY_RS16100 or WP_000629094.1 or WIY_RS06975 or WP_000209058.1.
- N-acetyl-D-mannosamine 6-phosphate(2-) <=> N-acetyl-D-glucosamine 6-phosphate(2-) in the cytosol. N-acetylmannosamine 6-phosphate epimerase (EC 5.1.3.9), encoded by WIY_RS06970.
- N-acetyl-D-glucosamine 6-phosphate(2-) <=> N-Acetyl-D-glucosamine 1-phosphate in the cytosol. Phosphoacetylglucosamine Mutase (EC 5.4.2.3), encoded by WIY_RS22885 or WP_000090568.1 or WP_000816471.1.
- N-Acetyl-D-glucosamine 1-phosphate + H+ + UTP => Diphosphate + UDP-N-acetyl-alpha-D-glucosamine(2-) in the cytosol. UDP-N-Acetylglucosamine Diphosphorylase (EC 2.7.7.23), encoded by 1169387.3.4034_5_4.peg.
- UDP-N-acetyl-alpha-D-glucosamine(2-) <=> UDP-N-acetyl-D-mannosamine in the cytosol. UDP-N-acetylglucosamine 2-epimerase (EC 5.1.3.14), encoded by WIY_RS03870 or WP_000866670.1.
- H2O + 2 NAD+ + UDP-N-acetyl-D-mannosamine => 3 H+ + 2 NADH + UDP-N-acetyl-D-mannosaminouronate in the cytosol. UDP-N-acetyl-D-mannosamine oxidoreductase (EC 1.1.1.336), encoded by WP_000006609.1 or WIY_RS03865.
- H2O + UDP-N-acetyl-alpha-D-glucosamine(2-) <=> N-acetyl-D-mannosamine + H+ + UDP in the cytosol. UDP-N-acetyl-D-glucosamine 2-epimerase (Hydrolysis) (EC 3.2.1.183, 5.1.3.14, 5.1.3.7), encoded by WIY_RS03870 or WP_000866670.1.
- N-acetyl-D-mannosamine + phosphate <=> N-acetyl-D-mannosamine 6-phosphate(2-) + H2O in the cytosol. N-Acetyl-D-mannosamine 6-phosphate hydrolase, encoded by WP_001298457.1.
- UDP-N-acetyl-alpha-D-glucosamine(2-) <=> UDP-N-acetyl-D-galactosamine(2-) in the cytosol. UDP-N-Acetylglucosamine 4-Epimerase (EC 5.1.3.7), encoded by WIY_RS19305 or (WIY_RS19305 or WP_001265443.1).
- (R)-3-Hydroxytetradecanoyl-[acyl-carrier protein] + UDP-N-acetyl-alpha-D-glucosamine(2-) <=> acyl carrier protein + UDP-3-O-(3-hydroxytetradecanoyl)-N-acetylglucosamine in the cytosol. UDP-N-acetylglucosamine acyltransferase (EC 2.3.1.129), encoded by WP_000565966.1 or WIY_RS21875.
- Phosphoenolpyruvate + UDP-N-acetyl-alpha-D-glucosamine(2-) <=> phosphate + UDP-N-acetyl-3-O-(1-carboxyvinyl)-D-glucosamine in the cytosol. UDP-N-acetylglucosamine 1-carboxyvinyltransferase (EC 2.5.1.7), encoded by WIY_RS07105 or WP_000357259.1.
- N-acetyl-D-glucosamine 6-phosphate(2-) + H2O => Acetate + D-Glucosamine 6-phosphate in the cytosol. N-Acetylglucosamine-6-Phosphate Deacetylase (EC 3.5.1.25), encoded by WP_001298321.1 or WIY_RS19685 or WP_000271154.1.
- D-Glucosamine 6-phosphate + H2O => D-Fructose 6-phosphate + Ammonium in the cytosol. Glucosamine-6-Phosphate Deaminase (EC 3.5.99.6), encoded by WP_001237080.1 or WP_000766877.1 or WIY_RS19680.
- D-Fructose 6-phosphate + L-glutamine => D-Glucosamine 6-phosphate + L-glutamate in the cytosol. Glutamine-Fructose-6-Phosphate Transaminase (EC 2.6.1.16), encoded by 1169387.3.4033.peg.
- N,N-diacetylchitobiose + H2O <=> 2 N-acetyl-D-glucosamine in the cytosol. Hexosaminidase (EC 3.2.1.52), encoded by WP_000529307.1.
- UDP-glucosamine <=> UDP-galactosamine in the cytosol. UDPglucosamine 4-epimerase, encoded by WIY_RS19305 or WP_001265443.1.
- ATP + D-Glucosamine => ADP + D-Glucosamine 6-phosphate + H+ in the cytosol. Hexokinase (D-Glucosamine:ATP) (EC 2.7.1.1, 2.7.1.8), encoded by WP_001207098.1 or WIY_RS12140.